One subsystem of Path2Models BMID000000141583, a genome-scale metabolic model of Helicobacter felis (strain ATCC 49179 / NCTC 12436 / CS1): 5 reactions and 3 genes.
The model assigns no subsystems; reactions are grouped by the KEGG pathway of their KEGG reaction, so a group may be only a fragment of its pathway. Arrows are two-way because the pipeline did not curate directions.

1. Succinate-semialdehyde:NAD+ oxidoreductase, EC 1.2.1.16, 1.2.1.24
   2 H(+) + NADH(2-) + succinate(2-) <-> 4-oxobutanoate + H2O + NAD(+)  (intracellular)
   Genes: HFELIS_RS05375

2. Succinate-semialdehyde:NADP+ oxidoreductase, EC 1.2.1.16, 1.2.1.79
   2 H(+) + succinate(2-) + NADPH <-> 4-oxobutanoate + H2O + NADP(+)  (intracellular)
   Genes: HFELIS_RS05375 or MetaCyc_GHMC_1080_MONOMER

3. L-tyrosine:2-oxoglutarate aminotransferase, EC 2.6.1.1, 2.6.1.5, 2.6.1.57, 2.6.1.9
   2-oxoglutarate + L-tyrosine zwitterion <-> 3-(4-hydroxyphenyl)pyruvate + L-glutamate  (intracellular)
   Genes: HFELIS_RS00565

4. L-Tyrosine:oxygen oxidoreductase (deaminating), EC 1.4.3.2
   H(+) + H2O + dioxygen + L-tyrosine zwitterion <-> H(+) + NH4(+) + 3-(4-hydroxyphenyl)pyruvate + hydrogen peroxide  (intracellular)
   Genes: HFELIS_RS00565

5. L-tyrosine:pyruvate aminotransferase, EC 2.6.1.58
   pyruvate + L-tyrosine zwitterion <-> 3-(4-hydroxyphenyl)pyruvate + L-alanine zwitterion  (intracellular)
   Genes: HFELIS_RS00565

Subsystem: Tyrosine metabolism